Exchange and demand reactions in Rickettsia prowazekii str. Madrid E
Subsystem of 272947.5 (emmamglass/PATHGENN), a genome-scale metabolic model of Rickettsia prowazekii str. Madrid E. It holds 45 reactions.

Boundary reactions, extracellular, both ways: Glycerophosphoglycerol; TPP; Dethiobiotin; Episterol; hexacosanoate; Ca2+; FADH2; Sulfite; HYXN; Mn2+; L-met-L-ala; Mg; Na+; L-Histidine; 3MOP; K+; Co3+; methymenaquinol 7; H+; Phosphate; L-Alanine; L-Arginine; L-Asparagine; L-Aspartate; L-Cysteine; L-Glutamine; L-Glutamate; Glycine; L-Isoleucine; L-Leucine; L-Lysine; L-Methionine; L-Phenylalanine; L-Proline; L-Serine; L-Threonine; L-Tryptophan; L-Tyrosine; L-Valine; D-Glucose; Co2+; Fe2+; Cl-; O2.
Boundary reactions, cytosol, leaves the system: Biomass.